KBase model GCF_000024565.1: Nicotinate and nicotinamide metabolism
Organism: Streptobacillus moniliformis DSM 12112
11 reactions and 6 genes.
The model file names no subsystems; reactions are grouped by the subsystem or pathway that their identifiers have in BiGG, VMH, KEGG or MetaCyc, so a group may be only a fragment of its pathway.

1. Nicotinamide ribonucleotide phosphohydrolase (rxn01670_c0), EC 3.1.3.5
   H2O + Nicotinamide ribonucleotide => Phosphate + N-Ribosylnicotinamide  (cytosol)
   Genes: nadN [SMON_RS02760] or aphA [SMON_RS05865]

2. N-Ribosylnicotinamide:orthophosphate ribosyltransferase (rxn01646_c0), EC 2.4.2.1
   Phosphate + N-Ribosylnicotinamide <=> H+ + Nicotinamide + Ribose 1-phosphate  (cytosol)
   Genes: (deoD [SMON_RS02610] and SMON_RS03880) or SMON_RS03880

3. nicotinamide-D-ribonucleotide:diphosphate phospho-alpha-D-ribosyltransferase (rxn00941_c0), EC 2.4.2.12
   PPi + Nicotinamide ribonucleotide <=> PRPP + Nicotinamide  (cytosol)
   Genes: SMON_RS03490

4. Nicotinate-nucleotide:pyrophosphate phosphoribosyltransferase (carboxylating) (rxn02402_c0), EC 2.4.2.19
   H+ + PRPP + Quinolinate => CO2 + PPi + Nicotinate ribonucleotide  (cytosol)

5. Nicotinate D-ribonucleotide phosphohydrolase (rxn02400_c0), EC 3.1.3.5
   H2O + Nicotinate ribonucleotide <=> Phosphate + Nicotinate D-ribonucleoside  (cytosol)
   Genes: nadN [SMON_RS02760]

6. Nicotinate D-ribonucleoside:orthophosphate ribosyltransferase (rxn01647_c0), EC 2.4.2.1
   Phosphate + Nicotinate D-ribonucleoside <=> H+ + Niacin + Ribose 1-phosphate  (cytosol)
   Genes: deoD [SMON_RS02610] and SMON_RS03880

7. Deamino-NAD+ nucleotidohydrolase (rxn02154_c0), EC 3.6.1.22, 3.6.1.9
   AMP + 2 H+ + Nicotinate ribonucleotide => H2O + Deamido-NAD  (cytosol)

8. deamido-NAD+:ammonia ligase (AMP-forming) (rxn00138_c0), EC 6.3.1.5, 6.3.5.1
   ATP + NH3 + Deamido-NAD => NAD + PPi + AMP + 2 H+  (cytosol)

9. ATP:NAD+ 2'-phosphotransferase (rxn00077_c0), EC 2.7.1.23
   ATP + NAD <=> NADP + ADP + H+  (cytosol)
   Genes: SMON_RS01800

10. L-aspartate:oxygen oxidoreductase (rxn00338_c0), EC 1.4.3.16
   O2 + L-Aspartate => H2O2 + H+ + Iminoaspartate  (cytosol)

11. glycerone phosphate:iminosuccinate alkyltransferase (cyclizing) (rxn02988_c0), EC 2.5.1.72
   Glycerone-phosphate + Iminoaspartate => 2 H2O + Phosphate + Quinolinate  (cytosol)